Pathway: Metabolic pathways - Persicimonas caeni (part 5 of 7)
KEGG pathway pcay01100
Organism: Persicimonas caeni (Prokaryotes > Bacteria > Deltaproteobacteria > Persicimonas)
Derived from the reference map by orthology, which does not show that the pathway is active here.

## Further reactions
  N-Acetylornithine <=> L-Ornithine. N-Acetylornithine + H2O <=> Acetate + L-Ornithine (R00669, EC 3.5.1.16). Catalysed by acetylornithine deacetylase: FRD00_10200, FRD00_14045, FRD00_19430.
  Propanoyl-CoA <=> Propenoyl-CoA. Propanoyl-CoA + Oxygen <=> Propenoyl-CoA + Hydrogen peroxide (R12356, EC 1.3.3.6). Catalysed by acyl-CoA oxidase: FRD00_19505.
  N-Acylsphingosine <=> Sphingosine. N-Acylsphingosine + H2O <=> Fatty acid + Sphingosine (R01494, EC 3.5.1.23). Catalysed by neutral ceramidase: FRD00_12185.
  Acetyl-CoA + Malonyl-[acyl-carrier protein] <=> Acetoacetyl-[acp]. Acetyl-CoA + Malonyl-[acyl-carrier protein] <=> Acetoacetyl-[acp] + CoA + CO2 (R10707, EC 2.3.1.180). Catalysed by 3-oxoacyl-[acyl-carrier-protein] synthase III: FRD00_18320.
  L-Arginine <=> N2-Succinyl-L-arginine. Succinyl-CoA + L-Arginine <=> CoA + N2-Succinyl-L-arginine (R00832, EC 2.3.1.109). Catalysed by arginine N-succinyltransferase: FRD00_14760.
  N-Succinyl-L-glutamate 5-semialdehyde <=> N-Succinyl-L-glutamate. N-Succinyl-L-glutamate 5-semialdehyde + NAD+ + H2O <=> N-Succinyl-L-glutamate + NADH + H+ (R05049, EC 1.2.1.71). Catalysed by succinylglutamic semialdehyde dehydrogenase: FRD00_09000.
  L-Serine <=> Pyruvate. L-Serine <=> Pyruvate + Ammonia (R00220, EC 4.3.1.19). Catalysed by threonine dehydratase: FRD00_04500.
  3-Aminopropanal <=> beta-Alanine. 3-Aminopropanal + NAD+ + H2O <=> beta-Alanine + NADH + H+ (R00904, EC 1.2.1.3). Catalysed by aldehyde dehydrogenase (NAD+): FRD00_14620.
  8-Amino-7-(carboxyamino)nonanoate <=> Dethiobiotin. 8-Amino-7-(carboxyamino)nonanoate + ATP <=> Dethiobiotin + ADP + Orthophosphate (R12934, EC 6.3.3.3). Catalysed by dethiobiotin synthetase: bioD.
  CDP-3,6-dideoxy-D-glucose <=> CDP-3,6-dideoxy-D-mannose (R04266, EC 5.1.3.10). Catalysed by CDP-paratose 2-epimerase: FRD00_19535.
  L-Histidine <=> Hercynine. L-Histidine + 3 S-Adenosyl-L-methionine + H+ <=> Hercynine + 3 S-Adenosyl-L-homocysteine (R01169, EC 2.1.1.44). Catalysed by L-histidine Nalpha-methyltransferase: egtD (FRD00_19470).
  gamma-Carotene <=> 1'-Hydroxy-gamma-carotene. gamma-Carotene + H2O <=> 1'-Hydroxy-gamma-carotene (R07516, EC 4.2.1.131). Catalysed by carotenoid 1,2-hydratase: FRD00_10885.
  1D-myo-Inositol 3-phosphate <=> myo-Inositol. 1D-myo-Inositol 3-phosphate + H2O <=> myo-Inositol + Orthophosphate (R01187, EC 3.1.3.25). Catalysed by myo-inositol-1(or 4)-monophosphatase: FRD00_00400.
  5-Hydroxy-L-tryptophan <=> Serotonin. 5-Hydroxy-L-tryptophan <=> Serotonin + CO2 (R02701, EC 4.1.1.28). Catalysed by aromatic-L-amino-acid/L-tryptophan decarboxylase: FRD00_06570.
  3,4-Dihydroxy-L-phenylalanine <=> Dopamine. 3,4-Dihydroxy-L-phenylalanine <=> Dopamine + CO2 (R02080, EC 4.1.1.28). Catalysed by aromatic-L-amino-acid/L-tryptophan decarboxylase: FRD00_06570.
  (S)-Malate <=> Pyruvate + CO2. (S)-Malate + NADP+ <=> Pyruvate + CO2 + NADPH + H+ (R00216, EC 1.1.1.40). Catalysed by malate dehydrogenase (oxaloacetate-decarboxylating)(NADP+): FRD00_24880.
  Sulfate <=> Adenylyl sulfate. ATP + Sulfate <=> Diphosphate + Adenylyl sulfate (R00529, EC 2.7.7.4). Catalysed by bifunctional enzyme CysN/CysC: cysC (FRD00_13355); sulfate adenylyltransferase subunit 2: FRD00_13360.
  Adenylyl sulfate <=> 3'-Phosphoadenylyl sulfate. ATP + Adenylyl sulfate <=> ADP + 3'-Phosphoadenylyl sulfate (R00509, EC 2.7.1.25). Catalysed by bifunctional enzyme CysN/CysC: cysC.
  sn-Glycerol 3-phosphate <=> 1-Acyl-sn-glycerol 3-phosphate. sn-Glycerol 3-phosphate + Acyl-CoA <=> 1-Acyl-sn-glycerol 3-phosphate + CoA (R00851, EC 2.3.1.15). Catalysed by glycerol-3-phosphate O-acyltransferase: FRD00_09840, FRD00_11970.
  1-Acyl-sn-glycerol 3-phosphate <=> Phosphatidate. Phosphatidate + CoA <=> 1-Acyl-sn-glycerol 3-phosphate + Acyl-CoA (R02241, EC 2.3.1.51). Catalysed by 1-acyl-sn-glycerol-3-phosphate acyltransferase: FRD00_20290.
  1,2-Diacyl-sn-glycerol <=> Triacylglycerol. Triacylglycerol + CoA <=> 1,2-Diacyl-sn-glycerol + Acyl-CoA (R02251, EC 2.3.1.20). Catalysed by wax synthase / diacylglycerol O-acyltransferase: FRD00_06845, FRD00_21550.
  2,5-Dioxopentanoate <=> 2-Oxoglutarate. 2,5-Dioxopentanoate + NADP+ + H2O <=> 2-Oxoglutarate + NADPH + H+ (R00264, EC 1.2.1.3). Catalysed by aldehyde dehydrogenase (NAD+): FRD00_14620.
  (S)-1-Pyrroline-5-carboxylate <=> L-Proline. L-Proline + NAD+ <=> (S)-1-Pyrroline-5-carboxylate + NADH + H+ (R01248, EC 1.5.1.2). Catalysed by pyrroline-5-carboxylate reductase: FRD00_28205.
  3-(Methylthio)propanoyl-CoA <=> 3-(Methylthio)acryloyl-CoA. 3-(Methylthio)propanoyl-CoA + Acceptor <=> 3-(Methylthio)acryloyl-CoA + Reduced acceptor (R11130, EC 1.3.99.41). Catalysed by 3-(methylsulfanyl)propanoyl-CoA dehydrogenase: FRD00_18000.
  beta-Carotene <=> Echinenone. beta-Carotene + 2 Reduced acceptor + 2 Oxygen <=> Echinenone + 2 Acceptor + 3 H2O (R05345, EC 1.14.99.63). Catalysed by beta-carotene/zeaxanthin 4-ketolase: FRD00_10870.
  Echinenone <=> Canthaxanthin. Echinenone + 2 Reduced acceptor + 2 Oxygen <=> Canthaxanthin + 2 Acceptor + 3 H2O (R07563, EC 1.14.99.63). Catalysed by beta-carotene/zeaxanthin 4-ketolase: FRD00_10870.
  N-Acetylmuramate <=> N-Acetylmuramic acid alpha-1-phosphate. N-Acetylmuramate + ATP <=> N-Acetylmuramic acid alpha-1-phosphate + ADP (R11024, EC 2.7.1.221). Catalysed by N-acetylmuramate 1-kinase: FRD00_09300.
  3-Phospho-D-glycerate <=> 3-Phosphonooxypyruvate. 3-Phospho-D-glycerate + NAD+ <=> 3-Phosphonooxypyruvate + NADH + H+ (R01513, EC 1.1.1.95). Catalysed by D-3-phosphoglycerate dehydrogenase / 2-oxoglutarate reductase: FRD00_07930.
  Prephenate <=> 3-(4-Hydroxyphenyl)pyruvate. Prephenate + NAD+ <=> 3-(4-Hydroxyphenyl)pyruvate + CO2 + NADH + H+ (R01728, EC 1.3.1.12). Catalysed by chorismate mutase / prephenate dehydrogenase: FRD00_09115.
  alpha-D-Glucose 6-phosphate <=> D-Glucose 1-phosphate. D-Glucose 1-phosphate <=> alpha-D-Glucose 6-phosphate (R00959, EC 5.4.2.2). Catalysed by phosphomannomutase / phosphoglucomutase: FRD00_18935.
  L-Arogenate <=> L-Phenylalanine. L-Arogenate <=> L-Phenylalanine + H2O + CO2 (R00691, EC 4.2.1.51, 4.2.1.91). Catalysed by arogenate/prephenate dehydratase: pheA.
  N-Acylsphingosine <=> Glucosylceramide. UDP-glucose + N-Acylsphingosine <=> UDP + Glucosylceramide (R01497, EC 2.4.1.80). Catalysed by ceramide glucosyltransferase: FRD00_09185.
  Sphingosine 1-phosphate <=> Ethanolamine phosphate. Sphingosine 1-phosphate <=> Ethanolamine phosphate + Hexadecenal (R06516, EC 4.1.2.27). Catalysed by sphinganine-1-phosphate aldolase: FRD00_07615.
  Methanol <=> Formaldehyde. Methanol + 2 Ferricytochrome cL <=> Formaldehyde + 2 Ferrocytochrome cL + 2 H+ (R01146, EC 1.1.2.7). Catalysed by methanol dehydrogenase (cytochrome c) subunit 2: FRD00_19075.
  Hexadecanoic acid <=> Palmitoyl-CoA. ATP + Hexadecanoic acid + CoA <=> AMP + Palmitoyl-CoA + Diphosphate (R01280, EC 6.2.1.3). Catalysed by long-chain-fatty-acid---CoA ligase: FRD00_05855, FRD00_05915, FRD00_11790, FRD00_14630, FRD00_17295, FRD00_19120, FRD00_19960, FRD00_27130, FRD00_28855.
  Ubiquinone + NADH + H+ => Ubiquinol + NAD+. Ubiquinone + NADH + H+ + 4 H+ <=> Ubiquinol + NAD+ + 4 H+ (R11945, EC 7.1.1.2). Catalysed by NADH-quinone oxidoreductase subunit A: FRD00_25790; NADH-quinone oxidoreductase subunit B: FRD00_25785; NADH-quinone oxidoreductase subunit C: FRD00_25780; NADH-quinone oxidoreductase subunit D: nuoD (FRD00_25775); NADH-quinone oxidoreductase subunit F: nuoF (FRD00_00135); NADH-quinone oxidoreductase subunit G: FRD00_25770; NADH-quinone oxidoreductase subunit H: FRD00_25765; NADH-quinone oxidoreductase subunit I: FRD00_25760; NADH-quinone oxidoreductase subunit J: FRD00_00130; NADH-quinone oxidoreductase subunit K: nuoK (FRD00_00125); NADH-quinone oxidoreductase subunit L: nuoL (FRD00_00120); NADH-quinone oxidoreductase subunit M: FRD00_00115; NADH-quinone oxidoreductase subunit N: FRD00_00110; NADH dehydrogenase (ubiquinone) flavoprotein 2: FRD00_00140.
  D-Ribose 5-phosphate <=> 5-Phospho-alpha-D-ribose 1-diphosphate. ATP + D-Ribose 5-phosphate <=> AMP + 5-Phospho-alpha-D-ribose 1-diphosphate (R01049, EC 2.7.6.1). Catalysed by ribose-phosphate pyrophosphokinase: FRD00_04870, FRD00_05135, FRD00_07255, FRD00_26065, FRD00_26790.
  2-Oxoadipate <=> Glutaryl-CoA. 2-Oxoadipate + CoA + NAD+ <=> Glutaryl-CoA + CO2 + NADH + H+ (R01933, EC 1.2.1.-). Catalysed by dihydrolipoyl dehydrogenase: lpdA, FRD00_23215; 2-oxoglutarate dehydrogenase E2 component (dihydrolipoamide succinyltransferase): odhB.
  6-Deoxy-6-sulfo-D-fructose <=> 6-Deoxy-6-sulfo-D-fructose 1-phosphate. ATP + 6-Deoxy-6-sulfo-D-fructose <=> ADP + 6-Deoxy-6-sulfo-D-fructose 1-phosphate (R10970, EC 2.7.1.184). Catalysed by sulfofructose kinase: FRD00_29455.
  3-Oxostearoyl-[acp] <=> (3R)-3-Hydroxyoctadecanoyl-[acyl-carrier protein]. 3-Oxostearoyl-[acp] + NADPH + H+ <=> (3R)-3-Hydroxyoctadecanoyl-[acyl-carrier protein] + NADP+ (R07763, EC 1.1.1.100). Catalysed by 3-oxoacyl-[acyl-carrier protein] reductase: FRD00_05590, FRD00_05900.
  (3R)-3-Hydroxyoctadecanoyl-[acyl-carrier protein] <=> (2E)-Octadecenoyl-[acp]. (3R)-3-Hydroxyoctadecanoyl-[acyl-carrier protein] <=> (2E)-Octadecenoyl-[acp] + H2O (R07764, EC 2.3.1.-, 4.2.1.-). Catalysed by 3-hydroxyacyl-[acyl-carrier-protein] dehydratase: FRD00_23130.
  Zeaxanthin <=> Adonixanthin. Zeaxanthin + 2 Reduced acceptor + 2 Oxygen <=> Adonixanthin + 2 Acceptor + 3 H2O (R07571, EC 1.14.99.64). Catalysed by beta-carotene/zeaxanthin 4-ketolase: FRD00_10870.
  Adonixanthin <=> Astaxanthin. Adonixanthin + 2 Reduced acceptor + 2 Oxygen <=> Astaxanthin + 2 Acceptor + 3 H2O (R07573, EC 1.14.99.64). Catalysed by beta-carotene/zeaxanthin 4-ketolase: FRD00_10870.
  CoA <=> Acyl-carrier protein. CoA + Apo-[acyl-carrier protein] <=> Adenosine 3',5'-bisphosphate + Acyl-carrier protein (R01625, EC 2.7.8.-). Catalysed by 4'-phosphopantetheinyl transferase: FRD00_18095.
  Pantetheine 4'-phosphate <=> Dephospho-CoA. Dephospho-CoA + H2O <=> Pantetheine 4'-phosphate + AMP (R03036, EC 3.6.1.9). Catalysed by nucleoside triphosphate diphosphatase: FRD00_29020.
  Acetoacetyl-CoA <=> Acetoacetate. Succinyl-CoA + Acetoacetate <=> Succinate + Acetoacetyl-CoA (R00410, EC 2.8.3.5). Catalysed by 3-oxoacid CoA-transferase subunit A: FRD00_17570; 3-oxoacid CoA-transferase subunit B: FRD00_17575.
  Acetoacetyl-CoA <=> (S)-3-Hydroxybutanoyl-CoA. (S)-3-Hydroxybutanoyl-CoA + NADP+ <=> Acetoacetyl-CoA + NADPH + H+ (R01976, EC 1.1.1.157). Catalysed by 3-hydroxybutyryl-CoA dehydrogenase: FRD00_29260.
  (S)-3-Hydroxybutanoyl-CoA <=> (R)-3-Hydroxybutanoyl-CoA (R03276, EC 5.1.2.3). Catalysed by 3-hydroxyacyl-CoA dehydrogenase / enoyl-CoA hydratase / 3-hydroxybutyryl-CoA epimerase: FRD00_08285, fadJ.
  (R)-3-Hydroxybutanoyl-CoA <=> Poly-beta-hydroxybutyrate. n (R)-3-Hydroxybutanoyl-CoA <=> Poly-beta-hydroxybutyrate + n CoA (R04254, EC 2.3.1.304). Catalysed by poly[(R)-3-hydroxyalkanoate] polymerase subunit PhaC: FRD00_05850, FRD00_05895.
  Crotonoyl-CoA <=> Butanoyl-CoA. Butanoyl-CoA + NAD+ <=> Crotonoyl-CoA + NADH + H+ (R01171, EC 1.3.1.44). Catalysed by enoyl-[acyl-carrier protein] reductase / trans-2-enoyl-CoA reductase (NAD+): FRD00_12975.
  3-Oxopropanoate <=> beta-Alanine. beta-Alanine + 2-Oxoglutarate <=> 3-Oxopropanoate + L-Glutamate (R00908, EC 2.6.1.19). Catalysed by 4-aminobutyrate aminotransferase / (S)-3-amino-2-methylpropionate transaminase / 5-aminovalerate transaminase: FRD00_18300.
  Propanoyl-CoA <=> Propanoyl phosphate. Propanoyl-CoA + Orthophosphate <=> Propanoyl phosphate + CoA (R00921, EC 2.3.1.8). Catalysed by phosphate acetyltransferase: FRD00_05715.
  Propanoyl-CoA <=> 2-Methylacetoacetyl-CoA. Propanoyl-CoA + Acetyl-CoA <=> CoA + 2-Methylacetoacetyl-CoA (R00927, EC 2.3.1.16). Catalysed by acetyl-CoA acyltransferase: FRD00_04305, FRD00_05585, FRD00_08315, FRD00_09625.
  2,5-Dichloro-4-oxohex-2-enedioate <=> 2,5-Dichloro-carboxymethylenebut-2-en-4-olide. 2,5-Dichloro-carboxymethylenebut-2-en-4-olide + H2O <=> 2,5-Dichloro-4-oxohex-2-enedioate (R06835, EC 3.1.1.45). Catalysed by carboxymethylenebutenolidase: FRD00_24240.
  L-Glutamate <=> L-Glutamine. L-Glutamine + H2O <=> L-Glutamate + Ammonia (R00256, EC 3.5.1.2, 6.3.5.5). Catalysed by carbamoyl-phosphate synthase large subunit: carB; carbamoyl-phosphate synthase small subunit: carA; phosphoribosylformylglycinamidine synthase subunit PurQ / glutaminase: purQ.
  L-Glutamate <=> D-Glutamate (R00260, EC 5.1.1.3). Catalysed by glutamate racemase: FRD00_21095.
  L-Glutamate <=> (S)-1-Pyrroline-5-carboxylate. (S)-1-Pyrroline-5-carboxylate + NAD+ + 2 H2O <=> L-Glutamate + NADH + H+ (R00707, EC 1.2.1.88). Catalysed by RHH-type transcriptional regulator, proline utilization regulon repressor / proline dehydrogenase / delta 1-pyrroline-5-carboxylate dehydrogenase: pruA.
  2-Oxoglutarate <=> L-Glutamate. L-Glutamate + NAD+ + H2O <=> 2-Oxoglutarate + Ammonia + NADH + H+ (R00243, EC 1.4.1.3). Catalysed by glutamate dehydrogenase (NAD(P)+): FRD00_03035, FRD00_11115, FRD00_12265.
  (4R)-4-Hydroxy-2-oxoglutarate <=> L-erythro-4-Hydroxyglutamate. L-erythro-4-Hydroxyglutamate + 2-Oxoglutarate <=> (4R)-4-Hydroxy-2-oxoglutarate + L-Glutamate (R05052, EC 2.6.1.1). Catalysed by aspartate aminotransferase: FRD00_02240, FRD00_09820.
  L-erythro-4-Hydroxyglutamate <=> L-1-Pyrroline-3-hydroxy-5-carboxylate. L-1-Pyrroline-3-hydroxy-5-carboxylate + NAD+ + 2 H2O <=> L-erythro-4-Hydroxyglutamate + NADH + H+ (R04444, EC 1.2.1.88). Catalysed by RHH-type transcriptional regulator, proline utilization regulon repressor / proline dehydrogenase / delta 1-pyrroline-5-carboxylate dehydrogenase: pruA.
  L-erythro-4-Hydroxyglutamate <=> L-1-Pyrroline-3-hydroxy-5-carboxylate. L-1-Pyrroline-3-hydroxy-5-carboxylate + NADP+ + 2 H2O <=> L-erythro-4-Hydroxyglutamate + NADPH + H+ (R04445, EC 1.2.1.88). Catalysed by RHH-type transcriptional regulator, proline utilization regulon repressor / proline dehydrogenase / delta 1-pyrroline-5-carboxylate dehydrogenase: pruA.
  L-erythro-4-Hydroxyglutamate <=> L-4-Hydroxyglutamate semialdehyde. L-erythro-4-Hydroxyglutamate + NADH + H+ <=> L-4-Hydroxyglutamate semialdehyde + NAD+ + H2O (R05051, EC 1.2.1.88). Catalysed by RHH-type transcriptional regulator, proline utilization regulon repressor / proline dehydrogenase / delta 1-pyrroline-5-carboxylate dehydrogenase: pruA.
  (4R)-4-Hydroxy-2-oxoglutarate <=> L-erythro-4-Hydroxyglutamate. D-Aspartate + (4R)-4-Hydroxy-2-oxoglutarate <=> Oxaloacetate + L-erythro-4-Hydroxyglutamate (R05053, EC 2.6.1.21). Catalysed by D-alanine transaminase: FRD00_26645.
  L-Serine + Glyoxylate <=> Glycine + Hydroxypyruvate. L-Serine + Pyruvate <=> Hydroxypyruvate + L-Alanine (R00585, EC 2.6.1.51). Catalysed by alanine-glyoxylate transaminase / serine-glyoxylate transaminase / serine-pyruvate transaminase: FRD00_23085.
  Glycine <=> L-Threonine. L-Threonine <=> Glycine + Acetaldehyde (R00751, EC 4.1.2.48). Catalysed by threonine aldolase: ltaE (FRD00_22770).
  Acetate <=> Acetyl adenylate. ATP + Acetate <=> Diphosphate + Acetyl adenylate (R00316, EC 6.2.1.1). Catalysed by acetyl-CoA synthetase: acs, FRD00_22680, acsA.
  Acetyl adenylate <=> Acetyl-CoA. Acetyl adenylate + CoA <=> AMP + Acetyl-CoA (R00236, EC 6.2.1.1). Catalysed by acetyl-CoA synthetase: acs, FRD00_22680, acsA.
  Acetaldehyde <=> Acetate. Acetaldehyde + NAD+ + H2O <=> Acetate + NADH + H+ (R00710, EC 1.2.1.3). Catalysed by aldehyde dehydrogenase (NAD+): FRD00_14620.
  Acetaldehyde <=> Acetate. Acetaldehyde + NADP+ + H2O <=> Acetate + NADPH + H+ (R00711, EC 1.2.1.-). Catalysed by aldehyde dehydrogenase: FRD00_04595.
  Pyruvate <=> (R)-Lactate. (R)-Lactate + 2 Ferricytochrome c <=> Pyruvate + 2 Ferrocytochrome c + 2 H+ (R00197, EC 1.1.2.4). Catalysed by D-lactate dehydrogenase (cytochrome): FRD00_12035.
  Acetyl phosphate <=> Acetate. Acetyl phosphate + H2O <=> Acetate + Orthophosphate (R00317, EC 3.6.1.7). Catalysed by acylphosphatase: FRD00_18610.
  Pyruvate <=> Acetyl-CoA. Pyruvate + CoA + NAD+ <=> Acetyl-CoA + CO2 + NADH + H+ (R00209, EC 1.2.1.104). Catalysed by pyruvate dehydrogenase E1 component subunit alpha: pdhA (FRD00_04770), pdhA (FRD00_23770); pyruvate dehydrogenase E1 component subunit beta: FRD00_04775, FRD00_23775; pyruvate dehydrogenase E1 component: aceE (FRD00_26670); dihydrolipoyl dehydrogenase: lpdA, FRD00_23215; pyruvate dehydrogenase E2 component (dihydrolipoyllysine-residue acetyltransferase): FRD00_04780, FRD00_12435, FRD00_23780, FRD00_26675.
  Pyruvate <=> (R)-Lactate. (R)-Lactate + NAD+ <=> Pyruvate + NADH + H+ (R00704, EC 1.1.1.28). Catalysed by D-lactate dehydrogenase: FRD00_05235.
  Pyruvate <=> L-Cysteine. L-Cysteine + H2O <=> Hydrogen sulfide + Pyruvate + Ammonia (R00782, EC 4.4.1.1). Catalysed by cystathionine gamma-lyase: FRD00_25910.
  L-Cystine <=> Thiocysteine. L-Cystine + H2O <=> Pyruvate + Ammonia + Thiocysteine (R02408, EC 4.4.1.1). Catalysed by cystathionine gamma-lyase: FRD00_25910.
  L-Cysteate <=> 3-Sulfopyruvate. L-Cysteate + 2-Oxoglutarate <=> 3-Sulfopyruvate + L-Glutamate (R02433, EC 2.6.1.1). Catalysed by aspartate aminotransferase: FRD00_02240, FRD00_09820.
  L-Cysteate <=> Pyruvate. L-Cysteate + H2O <=> Pyruvate + HSO3- + Ammonia (R07634, EC 4.4.1.25). Catalysed by L-cysteate sulfo-lyase: FRD00_28910.
  Pyruvate <=> D-Alanine. D-Alanine + 2-Oxoglutarate <=> Pyruvate + D-Glutamate (R01148, EC 2.6.1.21). Catalysed by D-alanine transaminase: FRD00_26645.
  D-Alanine <=> D-Alanyl-D-alanine. ATP + 2 D-Alanine <=> ADP + Orthophosphate + D-Alanyl-D-alanine (R01150, EC 6.3.2.4). Catalysed by D-alanine-D-alanine ligase: FRD00_08020, FRD00_29690.
  Pyruvate <=> D-Alanine. D-Amino acid + Pyruvate <=> 2-Oxo acid + D-Alanine (R01344, EC 2.6.1.21). Catalysed by D-alanine transaminase: FRD00_26645.
  Pyruvate <=> Mercaptopyruvate. Mercaptopyruvate + Thioredoxin <=> Hydrogen sulfide + Pyruvate + Thioredoxin disulfide (R03105, EC 2.8.1.2). Catalysed by thiosulfate/3-mercaptopyruvate sulfurtransferase: FRD00_22210, FRD00_24605.
  3-Sulfinylpyruvate <=> 3-Sulfino-L-alanine. 3-Sulfino-L-alanine + 2-Oxoglutarate <=> 3-Sulfinylpyruvate + L-Glutamate (R02619, EC 2.6.1.1). Catalysed by aspartate aminotransferase: FRD00_02240, FRD00_09820.
  L-Cysteine + [Enzyme]-cysteine <=> [Enzyme]-S-sulfanylcysteine. [Enzyme]-cysteine + L-Cysteine <=> [Enzyme]-S-sulfanylcysteine + L-Alanine (R07460, EC 2.8.1.7). Catalysed by cysteine desulfurase: FRD00_07125, FRD00_11485, FRD00_13545, FRD00_26450.
  Mercaptopyruvate <=> L-Cysteine. L-Cysteine + 2-Oxoglutarate <=> Mercaptopyruvate + Glutamate (R00896, EC 2.6.1.1). Catalysed by aspartate aminotransferase: FRD00_02240, FRD00_09820.
  Phosphoenolpyruvate <=> Pyruvate. Nucleoside triphosphate + Pyruvate <=> NDP + Phosphoenolpyruvate (R02320, EC 2.7.1.40). Catalysed by pyruvate kinase: pyk.
  Oxaloacetate <=> L-Aspartate. L-Aspartate + H2O + Oxygen <=> Oxaloacetate + Ammonia + Hydrogen peroxide (R00357, EC 1.4.3.16). Catalysed by L-aspartate oxidase: FRD00_05260.
  Glyoxylate <=> Glycolate. Glycolate + NAD+ <=> Glyoxylate + NADH + H+ (R00717, EC 1.1.1.29). Catalysed by glycerate dehydrogenase: FRD00_06550.
  2-Oxoglutarate <=> Succinyl-CoA. 2-Oxoglutarate + CoA + NAD+ <=> Succinyl-CoA + CO2 + NADH + H+ (R08549, EC 1.2.1.105). Catalysed by 2-oxoglutarate dehydrogenase E1 component: FRD00_08595; dihydrolipoyl dehydrogenase: lpdA, FRD00_23215; 2-oxoglutarate dehydrogenase E2 component (dihydrolipoamide succinyltransferase): odhB.
  D-Glutamate <=> D-Glutamine. D-Glutamine + H2O <=> D-Glutamate + Ammonia (R01579, EC 3.5.1.2). Catalysed by phosphoribosylformylglycinamidine synthase subunit PurQ / glutaminase: purQ.
  trans,trans-Farnesyl diphosphate <=> Squalene. 2 trans,trans-Farnesyl diphosphate + NADPH + H+ <=> Squalene + 2 Diphosphate + NADP+ (R06223, EC 2.5.1.21). Catalysed by farnesyl-diphosphate farnesyltransferase: FRD00_01740.
  5'-Methylthioadenosine <=> 5'-S-Methyl-5'-thioinosine. 5'-Methylthioadenosine + H2O <=> 5'-S-Methyl-5'-thioinosine + Ammonia (R09660, EC 3.5.4.31). Catalysed by 5-methylthioadenosine/S-adenosylhomocysteine deaminase: FRD00_14320.
  2-Methylpropanoyl-CoA <=> 2-Methylprop-2-enoyl-CoA. 2-Methylpropanoyl-CoA + Acceptor <=> 2-Methylprop-2-enoyl-CoA + Reduced acceptor (R02661, EC 1.3.8.5, 1.3.8.7). Catalysed by acyl-CoA dehydrogenase: FRD00_01470, FRD00_12470, FRD00_17780, FRD00_23010; short-chain 2-methylacyl-CoA dehydrogenase: FRD00_04700.
  2-Methylprop-2-enoyl-CoA <=> (S)-3-Hydroxyisobutyryl-CoA. 2-Methylprop-2-enoyl-CoA + H2O <=> (S)-3-Hydroxyisobutyryl-CoA (R04224, EC 4.2.1.17). Catalysed by 3-hydroxyacyl-CoA dehydrogenase / enoyl-CoA hydratase / 3-hydroxybutyryl-CoA epimerase: FRD00_08285, fadJ.
  (S)-3-Hydroxyisobutyrate <=> (S)-Methylmalonate semialdehyde. (S)-3-Hydroxyisobutyrate + NAD+ <=> (S)-Methylmalonate semialdehyde + NADH + H+ (R05066, EC 1.1.1.31). Catalysed by 3-hydroxyisobutyrate dehydrogenase: FRD00_26050.
  (S)-Methylmalonate semialdehyde <=> Methylmalonate. (S)-Methylmalonate semialdehyde + NAD+ + H2O <=> Methylmalonate + NADH + H+ (R03869, EC 1.2.1.3). Catalysed by aldehyde dehydrogenase (NAD+): FRD00_14620.
  (S)-Methylmalonate semialdehyde <=> L-3-Aminoisobutanoate. L-3-Aminoisobutanoate + 2-Oxoglutarate <=> (S)-Methylmalonate semialdehyde + L-Glutamate (R04188, EC 2.6.1.22). Catalysed by 4-aminobutyrate aminotransferase / (S)-3-amino-2-methylpropionate transaminase / 5-aminovalerate transaminase: FRD00_18300.
  Phosphatidylcholine <=> Phosphatidate. Phosphatidylcholine + H2O <=> Phosphatidate + Choline (R01310, EC 3.1.4.4). Catalysed by phospholipase D1/2: FRD00_29525.
  Phenylpyruvate <=> 2-Hydroxyphenylacetate. Phenylpyruvate + Oxygen <=> 2-Hydroxyphenylacetate + CO2 (R01372, EC 1.13.11.27). Catalysed by 4-hydroxyphenylpyruvate dioxygenase: FRD00_21270, hppD.
  D-Phenylalanine <=> Phenylpyruvate. D-Phenylalanine + 2-Oxoglutarate <=> Phenylpyruvate + D-Glutamate (R01582, EC 2.6.1.21). Catalysed by D-alanine transaminase: FRD00_26645.
  2-Phenylacetamide <=> Phenylacetic acid. 2-Phenylacetamide + H2O <=> Phenylacetic acid + Ammonia (R02540, EC 3.5.1.4). Catalysed by amidase: FRD00_01015, FRD00_18200.
  L-Phenylalanine <=> 2-Phenylacetamide. L-Phenylalanine + Oxygen <=> 2-Phenylacetamide + CO2 (R00698, EC 1.11.1.21). Catalysed by catalase-peroxidase: katG (FRD00_11195).
  L-Phenylalanine <=> Phenethylamine. L-Phenylalanine <=> Phenethylamine + CO2 (R00699, EC 4.1.1.28). Catalysed by aromatic-L-amino-acid/L-tryptophan decarboxylase: FRD00_06570.
  L-Phenylalanine <=> L-Tyrosine. Tetrahydrobiopterin + L-Phenylalanine + Oxygen <=> Dihydrobiopterin + L-Tyrosine + H2O (R01795, EC 1.14.16.1). Catalysed by phenylalanine-4-hydroxylase: FRD00_16920.
  Mandelonitrile <=> Prunasin. Prunasin + H2O <=> Mandelonitrile + D-Glucose (R02558, EC 3.2.1.21). Catalysed by beta-glucosidase: FRD00_24565.
  Prunasin <=> Amygdalin. Prunasin + D-Glucose <=> Amygdalin + H2O (R02985, EC 3.2.1.21). Catalysed by beta-glucosidase: FRD00_24565.
  Isoquercitrin <=> Rutin. Rutin + H2O <=> Isoquercitrin + beta-L-Rhamnose (R13063, EC 3.2.1.40). Catalysed by alpha-L-rhamnosidase: FRD00_02850.
  Quercetin <=> Isoquercitrin. Isoquercitrin + H2O <=> Quercetin + beta-D-Glucose (R13065, EC 3.2.1.21). Catalysed by beta-glucosidase: FRD00_24565.
  4-Coumaryl alcohol <=> p-Hydroxyphenyl lignin (R04007, EC 1.11.1.21). Catalysed by catalase-peroxidase: katG.
  Coniferyl alcohol <=> Guaiacyl lignin (R02596, EC 1.11.1.21). Catalysed by catalase-peroxidase: katG.
  Sinapyl alcohol <=> Syringyl lignin (R03919, EC 1.11.1.21). Catalysed by catalase-peroxidase: katG.
  Itaconate <=> Itaconyl-CoA. ATP + Itaconate + CoA <=> ADP + Orthophosphate + Itaconyl-CoA (R02404, EC 6.2.1.5). Catalysed by succinyl-CoA synthetase alpha subunit: sucD; succinyl-CoA synthetase beta subunit: sucC.
  2-Aminomuconate <=> gamma-Oxalocrotonate. 2-Aminomuconate + H2O <=> gamma-Oxalocrotonate + Ammonia (R03887, EC 3.5.99.5). Catalysed by 2-aminomuconate deaminase: FRD00_12785.
  D-Fructose 6-phosphate <=> D-Fructose 1,6-bisphosphate. Diphosphate + D-Fructose 6-phosphate <=> Orthophosphate + D-Fructose 1,6-bisphosphate (R00764, EC 2.7.1.90). Catalysed by ATP-dependent phosphofructokinase / diphosphate-dependent phosphofructokinase: FRD00_04805, FRD00_06515.
  GTP <=> GMP. GTP + H2O <=> GMP + Diphosphate (R00426, EC 3.6.1.9). Catalysed by nucleoside triphosphate diphosphatase: FRD00_29020.
  GTP <=> Guanosine 3'-diphosphate 5'-triphosphate. ATP + GTP <=> AMP + Guanosine 3'-diphosphate 5'-triphosphate (R00429, EC 2.7.6.5). Catalysed by GTP diphosphokinase / guanosine-3',5'-bis(diphosphate) 3'-diphosphatase: FRD00_26490.
  Guanosine 3',5'-bis(diphosphate) <=> GDP. Guanosine 3',5'-bis(diphosphate) + H2O <=> GDP + Diphosphate (R00336, EC 3.1.7.2). Catalysed by GTP diphosphokinase / guanosine-3',5'-bis(diphosphate) 3'-diphosphatase: FRD00_26490.
  GDP <=> GTP. GTP + Pyruvate <=> GDP + Phosphoenolpyruvate (R00430, EC 2.7.1.40). Catalysed by pyruvate kinase: pyk.
  GTP <=> 3',5'-Cyclic GMP. GTP <=> 3',5'-Cyclic GMP + Diphosphate (R00434, EC 4.6.1.1). Catalysed by adenylate cyclase: FRD00_04960, FRD00_10655, FRD00_21460, FRD00_23620.
  Guanine <=> GMP. GMP + Diphosphate <=> Guanine + 5-Phospho-alpha-D-ribose 1-diphosphate (R01229, EC 2.4.2.22, 2.4.2.8). Catalysed by hypoxanthine phosphoribosyltransferase: hpt (FRD00_28825); xanthine phosphoribosyltransferase: FRD00_01600.
  Xanthine <=> Xanthosine 5'-phosphate. Xanthosine 5'-phosphate + Diphosphate <=> Xanthine + 5-Phospho-alpha-D-ribose 1-diphosphate (R02142, EC 2.4.2.22, 2.4.2.8). Catalysed by hypoxanthine phosphoribosyltransferase: hpt; xanthine phosphoribosyltransferase: FRD00_01600.
  Xanthosine 5'-phosphate <=> Xanthosine. Xanthosine 5'-phosphate + H2O <=> Xanthosine + Orthophosphate (R02719, EC 3.1.3.5). Catalysed by 5'-nucleotidase: FRD00_20055; 5'/3'-nucleotidase: surE.
  Xanthosine <=> Xanthine. Xanthosine + Orthophosphate <=> Xanthine + alpha-D-Ribose 1-phosphate (R02297, EC 2.4.2.1). Catalysed by purine-nucleoside phosphorylase: FRD00_07980; purine-nucleoside phosphorylase: FRD00_10470.
  GTP <=> dGTP. dGTP + Thioredoxin disulfide + H2O <=> GTP + Thioredoxin (R02020, EC 1.17.4.2). Catalysed by ribonucleoside-triphosphate reductase (thioredoxin): FRD00_17445.
  dGTP <=> dGMP. dGTP + H2O <=> dGMP + Diphosphate (R01855, EC 3.6.1.-). Catalysed by XTP/dITP diphosphohydrolase: FRD00_11980.
  Deoxyguanosine <=> dGMP. dGMP + H2O <=> Deoxyguanosine + Orthophosphate (R01968, EC 3.1.3.5). Catalysed by 5'-nucleotidase: FRD00_20055; 5'/3'-nucleotidase: surE.
  Deoxyguanosine <=> Guanine. Deoxyguanosine + Orthophosphate <=> Guanine + 2-Deoxy-D-ribose 1-phosphate (R01969, EC 2.4.2.1). Catalysed by purine-nucleoside phosphorylase: FRD00_07980; purine-nucleoside phosphorylase: FRD00_10470.
  Dihydrofolate <=> Folate. Dihydrofolate + NAD+ <=> Folate + NADH + H+ (R02235, EC 1.5.1.3). Catalysed by dihydrofolate reductase: FRD00_06300.
  Folate <=> Tetrahydrofolate. Tetrahydrofolate + 2 NAD+ <=> Folate + 2 NADH + 2 H+ (R00937, EC 1.5.1.3). Catalysed by dihydrofolate reductase: FRD00_06300.
  Folinic acid <=> 5,10-Methenyltetrahydrofolate. ATP + Folinic acid + H+ <=> ADP + Orthophosphate + 5,10-Methenyltetrahydrofolate (R02301, EC 6.3.3.2). Catalysed by 5-formyltetrahydrofolate cyclo-ligase: FRD00_15780, FRD00_22255.
  Tetrahydrofolate <=> 10-Formyltetrahydrofolate. L-Methionyl-tRNA + 10-Formyltetrahydrofolate <=> Tetrahydrofolate + N-Formylmethionyl-tRNA (R03940, EC 2.1.2.9). Catalysed by methionyl-tRNA formyltransferase: FRD00_24225.
  Tetrahydrofolate <=> 5,10-Methenyltetrahydrofolate. 5'-Phosphoribosylglycinamide + 5,10-Methenyltetrahydrofolate + H2O <=> 5'-Phosphoribosyl-N-formylglycinamide + Tetrahydrofolate (R04326, EC 2.1.2.2). Catalysed by phosphoribosylglycinamide formyltransferase 1: FRD00_07805.
  Folate <=> Tetrahydrofolate. Tetrahydrofolate + 2 NADP+ <=> Folate + 2 NADPH + 2 H+ (R00940, EC 1.5.1.3). Catalysed by dihydrofolate reductase: FRD00_06300.
  Dihydrofolate <=> Folate. Dihydrofolate + NADP+ <=> Folate + NADPH + H+ (R02236, EC 1.5.1.3). Catalysed by dihydrofolate reductase: FRD00_06300.
  Thiosulfate <=> Sulfite. Thiosulfate + Cyanide ion <=> Sulfite + Thiocyanate (R01931, EC 2.8.1.1). Catalysed by thiosulfate/3-mercaptopyruvate sulfurtransferase: FRD00_22210, FRD00_24605; thiosulfate sulfurtransferase: FRD00_01685.
  P1,P4-Bis(5'-adenosyl)tetraphosphate <=> ADP. P1,P4-Bis(5'-adenosyl)tetraphosphate + H2O <=> 2 ADP (R00125, EC 3.6.1.41). Catalysed by bis(5'-nucleosyl)-tetraphosphatase (symmetrical): FRD00_20935.
  Adenosine <=> Adenine. Adenosine + Orthophosphate <=> Adenine + alpha-D-Ribose 1-phosphate (R01561, EC 2.4.2.1). Catalysed by purine-nucleoside phosphorylase: FRD00_07980; purine-nucleoside phosphorylase: FRD00_10470.
  AMP <=> Adenine. AMP + Diphosphate <=> Adenine + 5-Phospho-alpha-D-ribose 1-diphosphate (R00190, EC 2.4.2.7). Catalysed by adenine phosphoribosyltransferase: FRD00_26320.
  ATP <=> AMP. ATP + H2O <=> AMP + Diphosphate (R00087, EC 3.6.1.9). Catalysed by nucleoside triphosphate diphosphatase: FRD00_29020.
  ATP <=> 3',5'-Cyclic AMP. ATP <=> 3',5'-Cyclic AMP + Diphosphate (R00089, EC 4.6.1.1). Catalysed by adenylate cyclase: FRD00_04960, FRD00_10655, FRD00_21460, FRD00_23620.
  3',5'-Cyclic AMP <=> AMP. 3',5'-Cyclic AMP + H2O <=> AMP (R00191, EC 3.1.4.53). Catalysed by 3',5'-cyclic-AMP phosphodiesterase: FRD00_16035, FRD00_17015, FRD00_21535.
  ATP <=> dATP. dATP + Thioredoxin disulfide + H2O <=> ATP + Thioredoxin (R02014, EC 1.17.4.2). Catalysed by ribonucleoside-triphosphate reductase (thioredoxin): FRD00_17445.
  dATP <=> dADP. dATP + Pyruvate <=> dADP + Phosphoenolpyruvate (R01138, EC 2.7.1.40). Catalysed by pyruvate kinase: pyk.
  dADP <=> dAMP. ATP + dAMP <=> ADP + dADP (R01547, EC 2.7.4.3). Catalysed by adenylate kinase: FRD00_18495.
  dAMP <=> Deoxyadenosine. dAMP + H2O <=> Deoxyadenosine + Orthophosphate (R02088, EC 3.1.3.5). Catalysed by 5'-nucleotidase: FRD00_20055; 5'/3'-nucleotidase: surE.
  Deoxyadenosine <=> Deoxyinosine. Deoxyadenosine + H2O <=> Deoxyinosine + Ammonia (R02556, EC 3.5.4.4). Catalysed by adenosine deaminase: add.
  Deoxyadenosine <=> Adenine. Deoxyadenosine + Orthophosphate <=> Adenine + 2-Deoxy-D-ribose 1-phosphate (R02557, EC 2.4.2.1). Catalysed by purine-nucleoside phosphorylase: FRD00_07980; purine-nucleoside phosphorylase: FRD00_10470.
  dAMP <=> Deoxyadenosine. ATP + Deoxyadenosine <=> ADP + dAMP (R02089, EC 2.7.1.76). Catalysed by deoxyadenosine/deoxycytidine kinase: FRD00_14380, FRD00_29235.
  L-Methionine <=> Methanethiol. L-Methionine + H2O <=> Methanethiol + Ammonia + 2-Oxobutanoate (R00654, EC 4.4.1.11). Catalysed by methionine-gamma-lyase: FRD00_21810.
  L-Methionine <=> L-Methionine S-oxide. L-Methionine + Thioredoxin disulfide + H2O <=> L-Methionine S-oxide + Thioredoxin (R02025, EC 1.8.4.14). Catalysed by L-methionine (R)-S-oxide reductase: FRD00_06285.
  Cob(I)yrinate a,c diamide <=> Adenosyl cobyrinate a,c diamide. Cob(I)yrinate a,c diamide + ATP <=> Adenosyl cobyrinate a,c diamide + Triphosphate (R05220, EC 2.5.1.17). Catalysed by cob(I)alamin adenosyltransferase: FRD00_17345.
  1-(5'-Phosphoribosyl)-5-amino-4-imidazolecarboxamide <=> 5-Amino-4-imidazolecarboxyamide. 1-(5'-Phosphoribosyl)-5-amino-4-imidazolecarboxamide + Diphosphate <=> 5-Amino-4-imidazolecarboxyamide + 5-Phospho-alpha-D-ribose 1-diphosphate (R04378, EC 2.4.2.7). Catalysed by adenine phosphoribosyltransferase: FRD00_26320.
